Glycine, serine and threonine metabolism in Saccharomyces cerevisiae S288C
Subsystem of Model Exported from COBRA Toolbox (hongzhonglu/yeast_GEM_multi_omics_analysis), a genome-scale metabolic model of Saccharomyces cerevisiae S288C. It holds 26 reactions and 22 genes.

1. aspartate kinase
   ATP + L-aspartate → 4-phospho-L-aspartate + ADP  (cytoplasm)
   Genes: HOM3

2. aspartate-semialdehyde dehydrogenase
   4-phospho-L-aspartate + H+ + NADPH → L-aspartate 4-semialdehyde + NADP(+) + phosphate  (cytoplasm)
   Genes: HOM2

3. homoserine dehydrogenase (NADH)
   H+ + L-aspartate 4-semialdehyde + NADH → L-homoserine + NAD  (cytoplasm)
   Genes: HOM6

4. homoserine kinase
   ATP + L-homoserine → ADP + H+ + O-phospho-L-homoserine  (cytoplasm)
   Genes: THR1

5. threonine synthase
   H2O + O-phospho-L-homoserine → L-threonine + phosphate  (cytoplasm)
   Genes: THR4

6. threonine aldolase
   L-threonine → acetaldehyde + L-glycine  (cytoplasm)
   Genes: GLY1

7. glycine hydroxymethyltransferase
   L-serine + THF ⇌ 5,10-methylenetetrahydrofolate + H2O + L-glycine  (cytoplasm)
   Genes: SHM2
   Note: alternative MetaNetX ID MNXR124474 (PR #220)

8. homoserine dehydrogenase (NADP)
   H+ + L-aspartate 4-semialdehyde + NADPH → L-homoserine + NADP(+)  (cytoplasm)
   Genes: HOM6

9. L-allo-threonine dehydrogenase
   L-allothreonine + NADP(+) ⇌ H+ + L-2-amino-3-oxobutanoate + NADPH  (cytoplasm)
   Genes: ORA1

10. glycine C-acetyltransferase
   CoA + L-2-amino-3-oxobutanoate → acetyl-CoA + L-glycine  (cytoplasm)

11. L-2-amino-3-oxobutanoate decarboxylation (spontaneous)
   H+ + L-2-amino-3-oxobutanoate → aminoacetone + CO2  (cytoplasm)

12. Aminoacetone:oxygen oxidoreductase(deaminating)(flavin-containing)
   aminoacetone + H2O + oxygen → ammonium + hydrogen peroxide + methylglyoxal  (cytoplasm)

13. L-serine dehydrogenase
   L-serine + NADP(+) → H+ + L-alpha-formylglycine + NADPH  (cytoplasm)
   Genes: ORA1

14. glycine hydroxymethyltransferase
   L-serine + THF ⇌ 5,10-methylenetetrahydrofolate + H2O + L-glycine  (cytoplasm)
   Genes: SHM1
   Note: alternative MetaNetX ID MNXR124474 (PR #220)

15. glycine cleavage system
   L-glycine + NAD + THF → 5,10-methylenetetrahydrofolate + ammonium + CO2 + NADH  (cytoplasm)
   Genes: GCV3 and GCV1 and LPD1 and GCV2

16. glycine-cleavage complex (lipoamide)
   dihydrolipoamide + NAD → H+ + lipoamide + NADH  (cytoplasm)
   Genes: (GCV3 and GCV1 and LPD1 and GCV2) or (KGD2 and LPD1 and KGD1)

17. L-allo-threonine aldolase
   L-allothreonine → acetaldehyde + L-glycine  (cytoplasm)
   Genes: GLY1

18. L-threonine deaminase
   L-threonine → 2-oxobutanoate + ammonium  (cytoplasm)
   Genes: ILV1

19. phosphoglycerate dehydrogenase
   3-phosphonato-D-glycerate(3-) + NAD → 3-phospho-hydroxypyruvate + H+ + NADH  (cytoplasm)
   Genes: SER3 or SER33

20. phosphoserine transaminase
   3-phospho-hydroxypyruvate + L-glutamate → 2-oxoglutarate + 3-phospho-serine  (cytoplasm)
   Genes: SER1

21. phosphoglycerate dehydrogenase
   NAD + 2-hydroxyglutarate ⇌ 2-oxoglutarate + H+ + NADH  (cytoplasm)
   Genes: SER33 or SER3
   Note: metabolites observed in metabolomics data (PR #156)

22. phosphoserine phosphatase (L-serine)
   3-phospho-serine + H2O → L-serine + phosphate  (cytoplasm)
   Genes: SER2

23. cystathionine beta-synthase
   L-homocysteine + L-serine → H2O + L-cystathionine  (cytoplasm)
   Genes: CYS4

24. acid phosphatase / phosphotransferase
   H2O + O-phospho-L-threonine → L-threonine + phosphate  (cytoplasm)

25. D-O-Phosphoserine phosphohydrolase
   H2O + O-phosphonatooxy-D-serine(2-) ⇌ phosphate + D-Serine  (cytoplasm)

26. D-serine ammonia-lyase
   D-Serine → ammonium + pyruvate  (cytoplasm)
   Genes: DSD1
   Note: added after new annotation (PR #142) | rxnDirection curated (PR #227)

Genes: HOM3, HOM2, CYS4, GCV3, GCV1, LPD1, GCV2, SHM2, SHM1, KGD2, KGD1, HOM6, THR1, GLY1, ORA1, ILV1, SER3, SER33, SER2, SER1, THR4, DSD1